# De Novo Triacylglycerol Biosynthesis TG(i-20:0/a-21:0/i-22:0) (SMP0040328, PW041232)

Organism: Homo sapiens
Category: Metabolite Pathway / Metabolic

## Reactions and transport
1. NADH + Dihydroxyacetone phosphate + Hydrogen Ion => NAD + Glycerol 3-phosphate; enzyme: Glycerol-3-phosphate dehydrogenase [NAD(+)], cytoplasmic (GPD1)
2. Isoeicosanoyl-CoA + Glycerol 3-phosphate => Coenzyme A + LPA(i-20:0/0:0); enzyme: Glycerol-3-phosphate acyltransferase 1, mitochondrial (GPAM)
3. LPA(i-20:0/0:0) + Anteisoheneicosanoyl-CoA => Coenzyme A + PA(i-20:0/a-21:0); enzyme: 1-acyl-sn-glycerol-3-phosphate acyltransferase alpha (AGPAT1)
4. PA(i-20:0/a-21:0) + Water => DG(i-20:0/a-21:0/0:0) + Phosphate; enzyme: Phosphatidate phosphatase LPIN1 (LPIN1)
5. DG(i-20:0/a-21:0/0:0) + Isodocosanoyl-CoA => Coenzyme A + TG(i-20:0/a-21:0/i-22:0); enzyme: Diacylglycerol O-acyltransferase 1 (DGAT1)

## Linked pathways
Glycolysis via Dihydroxyacetone phosphate

## Proteins
Glycerol-3-phosphate acyltransferase 1, mitochondrial (GPAM, Q9HCL2); Glycerol-3-phosphate dehydrogenase [NAD(+)], cytoplasmic (GPD1, P21695); 1-acyl-sn-glycerol-3-phosphate acyltransferase alpha (AGPAT1, Q99943); Diacylglycerol O-acyltransferase 1 (DGAT1, O75907); Phosphatidate phosphatase LPIN1 (LPIN1, Q14693)

## Metabolites
Anteisoheneicosanoyl-CoA; Coenzyme A; DG(i-20:0/a-21:0/0:0); Dihydroxyacetone phosphate; Glycerol 3-phosphate; Hydrogen Ion; Isodocosanoyl-CoA; Isoeicosanoyl-CoA; LPA(i-20:0/0:0); NAD; NADH; PA(i-20:0/a-21:0); Phosphate; TG(i-20:0/a-21:0/i-22:0); Water

## Description
A triglyceride (TG, triacylglycerol, TAG, or triacylglyceride) is an ester derived from glycerol and three fatty acids. Triglycerides are the main constituents of body fat in humans and other animals, as well as vegetable fat. They are also present in the blood to enable the bidirectional transference of adipose fat and blood glucose from the liver, and are a major component of human skin oils. (Wikipedia) De novo biosynthesis of triglycerides is also known as the phosphatidic acid pathway, and it is mainly associated with the liver and adipose tissue. All membrane-localized enzymes are coloured dark green in the image. First, dihydroxyacetone phosphate (or glycerone phosphate) from glycolysis is used by the cytosolic enzyme glycerol-3-phosphate dehydrogenase [NAD(+)] to synthesize sn-glycerol 3-phosphate. Second, the mitochondrial outer membrane enzyme glycerol-3-phosphate acyltransferase esterifies an acyl-group to the sn-1 position of sn-glycerol 3-phosphate to form 1-acyl-sn-glycerol 3-phosphate (lysophosphatidic acid or LPA). The next three steps are localized to the endoplasmic reticulum membrane. The enzyme 1-acyl-sn-glycerol-3-phosphate acyltransferase converts LPA into phosphatidic acid (1,2-diacyl-sn-glycerol 3-phosphate) by esterifying an acyl-group to the sn-2 position of the glycerol backbone. Next, magnesium-dependent phosphatidate phosphatase catalyzes the conversion of phosphatidic acid into diacylglycerol. Last, the enzyme diacylglycerol O-acyltransferase synthesizes triacylglycerol from diacylglycerol and a fatty acyl-CoA.

## References
PMID 18238778, PMID 21873652, PMID 16214399, PMID 8944226, PMID 24549054, PMID 7772607, PMID 14702039, PMID 17974005